cis-vaccenate biosynthesis in an organism or community that the file does not name
Subsystem of filtered-Reactions.tbl (DriesClose/Validation-PaRMMoSaHN), a genome-scale metabolic model of an organism or community that the file does not name. It holds 21 reactions and 8 genes.

1. Butyryl-[acyl-carrier protein]:malonyl-CoA C-acyltransferase(decarboxylating, oxoacyl- and enoyl-reducing) (rxn05322_c0), EC 1.3.1.9
   H+ + NADH + But-2-enoyl-[acyl-carrier protein] → NAD + Butyryl-ACP  (cytosol)
   Genes: EGBHEG_18880 or EGBHEG_18885

2. butyryl-[acyl-carrier protein]:malonyl-[acyl-carrier-protein] C-acyltransferase (decarboxylating) (rxn05346_c0), EC 2.3.1.179, 2.3.1.41
   H+ + Butyryl-ACP + Malonyl-acyl-carrierprotein- → CO2 + 3-Oxohexanoyl-[acp] + ACP  (cytosol)
   Genes: EGBHEG_11405 or EGBHEG_18875 or EGBHEG_18885 or EGBHEG_18895 or EGBHEG_25505 or EGBHEG_25510 or EGBHEG_25580

3. Tetradecanoyl-[acyl-carrier protein]:malonyl-CoA C-acyltransferase(decarboxylating, oxoacyl- and enoyl-reducing) (rxn05323_c0), EC 1.3.1.9
   H+ + NADH + (2E)-Tetradecenoyl-[acp] → NAD + Myristoyl-ACP  (cytosol)
   Genes: EGBHEG_18880 or EGBHEG_18885

4. Tetradecanoyl-[acyl-carrier protein]:malonyl-[acyl-carrier-protein] C-acyltransferase (decarboxylating) (rxn05344_c0), EC 2.3.1.179, 2.3.1.41
   H+ + Myristoyl-ACP + Malonyl-acyl-carrierprotein- → CO2 + 3-oxohexadecanoyl-acp + ACP  (cytosol)
   Genes: EGBHEG_11405 or EGBHEG_18875 or EGBHEG_18885 or EGBHEG_18895 or EGBHEG_25505 or EGBHEG_25510 or EGBHEG_25580

5. Dodecanoyl-[acyl-carrier protein]:malonyl-CoA C-acyltransferase(decarboxylating, oxoacyl- and enoyl-reducing) (rxn05324_c0), EC 1.3.1.9
   H+ + NADH + (2E)-Dodecenoyl-[acp] → NAD + Dodecanoyl-ACP  (cytosol)
   Genes: EGBHEG_18880 or EGBHEG_18885

6. dodecanoyl-[acyl-carrier-protein]:malonyl-[acyl-carrier-protein] C-acyltransferase (decarboxylating) (rxn05345_c0), EC 2.3.1.179, 2.3.1.41
   H+ + Dodecanoyl-ACP + Malonyl-acyl-carrierprotein- → CO2 + 3-oxotetradecanoyl-acp + ACP  (cytosol)
   Genes: EGBHEG_11405 or EGBHEG_18875 or EGBHEG_18885 or EGBHEG_18895 or EGBHEG_25505 or EGBHEG_25510 or EGBHEG_25580

7. Octanoyl-[acyl-carrier protein]:malonyl-CoA C-acyltransferase(decarboxylating, oxoacyl- and enoyl-reducing) (rxn05325_c0), EC 1.3.1.9
   H+ + NADH + (2E)-Octenoyl-[acp] → NAD + Octanoyl-ACP  (cytosol)
   Genes: EGBHEG_18880 or EGBHEG_18885

8. Octanoyl-[acyl-carrier protein]:malonyl-[acyl-carrier-protein] C-acyltransferase (decarboxylating) (rxn05343_c0), EC 2.3.1.179, 2.3.1.41
   H+ + Octanoyl-ACP + Malonyl-acyl-carrierprotein- → CO2 + 3-oxodecanoyl-acp + ACP  (cytosol)
   Genes: EGBHEG_11405 or EGBHEG_18875 or EGBHEG_18885 or EGBHEG_18895 or EGBHEG_25505 or EGBHEG_25510 or EGBHEG_25580

9. Hexanoyl-[acyl-carrier protein]:malonyl-CoA C-acyltransferase(decarboxylating, oxoacyl- and enoyl-reducing) (rxn05326_c0), EC 1.3.1.9
   H+ + NADH + (2E)-Hexenoyl-[acp] → NAD + Hexanoyl-ACP  (cytosol)
   Genes: EGBHEG_18880 or EGBHEG_18885

10. hexanoyl-[acyl-carrier protein]:malonyl-[acyl-carrier-protein] C-acyltransferase (decarboxylating) (rxn05350_c0), EC 2.3.1.179, 2.3.1.41
   H+ + Hexanoyl-ACP + Malonyl-acyl-carrierprotein- → CO2 + 3-oxooctanoyl-acp + ACP  (cytosol)
   Genes: EGBHEG_11405 or EGBHEG_18875 or EGBHEG_18885 or EGBHEG_18895 or EGBHEG_25505 or EGBHEG_25510 or EGBHEG_25580

11. Decanoyl-[acyl-carrier protein]:malonyl-CoA C-acyltransferase(decarboxylating, oxoacyl- and enoyl-reducing) (rxn05327_c0), EC 1.3.1.9
   H+ + NADH + (2E)-Decenoyl-[acp] → NAD + Decanoyl-ACP  (cytosol)
   Genes: EGBHEG_18880 or EGBHEG_18885

12. Decanoyl-[acyl-carrier protein]:malonyl-[acyl-carrier-protein] C-acyltransferase (decarboxylating) (rxn05348_c0), EC 2.3.1.179, 2.3.1.41
   H+ + Decanoyl-ACP + Malonyl-acyl-carrierprotein- → CO2 + 3-oxododecanoyl-acp + ACP  (cytosol)
   Genes: EGBHEG_11405 or EGBHEG_18875 or EGBHEG_18885 or EGBHEG_18895 or EGBHEG_25505 or EGBHEG_25510 or EGBHEG_25580

13. Hexadecanoyl-[acyl-carrier protein]:malonyl-CoA C-acyltransferase(decarboxylating, oxoacyl- and enoyl-reducing) (rxn05328_c0), EC 1.3.1.9
   H+ + NADH + (2E)-Hexadecenoyl-[acp] → NAD + hexadecanoyl-acp  (cytosol)
   Genes: EGBHEG_18880 or EGBHEG_18885

14. Acyl-[acyl-carrier-protein]:malonyl-[acyl-carrier-protein] C-acyltransferase (decarboxylating) (rxn05347_c0), EC 2.3.1.179, 2.3.1.41
   H+ + Malonyl-acyl-carrierprotein- + Acetyl-ACP → CO2 + Acetoacetyl-ACP + ACP  (cytosol)
   Genes: EGBHEG_11405 or EGBHEG_18875 or EGBHEG_18885 or EGBHEG_18895 or EGBHEG_25505 or EGBHEG_25510 or EGBHEG_25580

15. acyl-[acyl-carrier-protein]:NAD+ oxidoreductase (rxn05994_c0), EC 1.3.1.9
   H+ + NADH + trans-2,3-Dehydroacyl-[acyl-carrier protein] → NAD + Acyl-[acyl-carrier protein]  (cytosol)
   Genes: EGBHEG_18880

16. rxn07579 (rxn07579_c0), EC 1.3.1.9
   H+ + NADH + (2E)-Octadecenoyl-[acp] → NAD + Stearoyl-[acyl-carrier protein]  (cytosol)
   Genes: EGBHEG_18880

17. enoyl-[acyl-carrier-protein] reductase (NADH) (n-C12:1) (rxn08386_c0), EC 1.3.1.9
   H+ + NADH + trans-3-cis-5-dodecenoyl-[acyl-carrier protein] ⇌ NAD + cis-dodec-5-enoyl-[acyl-carrier protein]  (cytosol)
   Genes: EGBHEG_18880

18. enoyl-[acyl-carrier-protein] reductase (NADH) (n-C14:1) (rxn08390_c0), EC 1.3.1.9
   H+ + NADH + trans-3-cis-7-myristoleoyl-[acyl-carrier protein] ⇌ NAD + Tetradecenoyl-ACP  (cytosol)
   Genes: EGBHEG_18880

19. trans hexadecenoyl-[acp] reductase (rxn08392_c0), EC 1.3.1.9
   H+ + NADH + (2E)-Hexadecenoyl-[acp] → NAD + Palmitoyl-ACP  (cytosol)
   Genes: EGBHEG_18880

20. enoyl-[acyl-carrier-protein] reductase (NADH) (n-C16:1) (rxn08394_c0), EC 1.3.1.9
   H+ + NADH + trans-3-cis-9-palmitoleoyl-[acyl-carrier protein] ⇌ NAD + Hexadecenoyl-ACP  (cytosol)
   Genes: EGBHEG_18880

21. enoyl-[acyl-carrier-protein] reductase (NADH) (n-C18:1) (rxn08398_c0), EC 1.3.1.9
   H+ + NADH + trans-3-cis-11-vacceoyl-[acyl-carrier protein] ⇌ NAD + Octadecenoyl-ACP  (cytosol)
   Genes: EGBHEG_18880

Genes: EGBHEG_18880, EGBHEG_18885, EGBHEG_11405, EGBHEG_18875, EGBHEG_18895, EGBHEG_25505, EGBHEG_25510, EGBHEG_25580